# NAD Biosynthesis (SMP0401665)

Organism: Aeromonas jandaei Riv2
Category: Metabolite Pathway / Metabolic
Propagated by homology from SMP0000849

## Description
Nicotinamide adenine dinucleotide (NAD) can be biosynthesized from L-aspartic acid. This amino acid reacts with oxygen through an L-aspartate oxidase resulting in a hydrogen ion, hydrogen peroxide and an iminoaspartic acid. The latter compound interacts with dihydroxyacetone phosphate through a quinolinate synthase A, resulting in a phosphate, water, and a quinolic acid. Quinolic acid interacts with phosphoribosyl pyrophosphate and hydrogen ion through a quinolinate phosphoribosyltransferase resulting in pyrophosphate, carbon dioxide and nicotinate beta-D-ribonucleotide. The latter is adenylated through an ATP driven nicotinate-mononucleotide adenylyltransferase releasing a pyrophosphate and resulting in a nicotinic acid adenine dinucleotide. Nicotinic acid adenine dinucleotide is processed through an NAD synthetase, NH3-dependent in two different manners. In the first case, Nicotinic acid adenine dinucleotide interacts with ATP, L-glutamine and water through the enzyme and results in hydrogen ion, AMP, pyrophosphate, L-glutamic acid and NAD. In the second case, Nicotinic acid adenine dinucleotide interacts with ATP and ammonium through the enzyme resulting in a pyrophosphate, AMP, hydrogen ion and NAD. NAD then proceeds to regulate its own pathway by repressing L-aspartate oxidase. As a general rule, most prokaryotes utilize the aspartate de novo pathway, in which the nicotinate moiety of NAD is synthesized from aspartate , while in eukaryotes, the de novo pathway starts with tryptophan.